# Cardiolipin Biosynthesis CL(13:0/i-14:0/i-17:0/22:0) (SMP0197666)

Organism: Homo sapiens
Category: Metabolic

## Summary
Cardiolipin (CL) is an important component of the inner mitochondrial membrane where it constitutes about 20% of the total lipid composition. It is essential for the optimal function of numerous enzymes that are involved in mitochondrial energy metabolism (Wikipedia). Cardiolipin biosynthesis occurs mainly in the mitochondria, but there also exists an alternative synthesis route for CDP-diacylglycerol that takes place in the endoplasmic reticulum. This second route may supplement this pathway. All membrane-localized enzymes are coloured dark green in the image. First, dihydroxyacetone phosphate (or glycerone phosphate) from glycolysis is used by the cytosolic enzyme glycerol-3-phosphate dehydrogenase [NAD(+)] to synthesize sn-glycerol 3-phosphate. Second, the mitochondrial outer membrane enzyme glycerol-3-phosphate acyltransferase esterifies an acyl-group to the sn-1 position of sn-glycerol 3-phosphate to form 1-acyl-sn-glycerol 3-phosphate (lysophosphatidic acid or LPA). Third, the enzyme 1-acyl-sn-glycerol-3-phosphate acyltransferase converts LPA into phosphatidic acid (PA or 1,2-diacyl-sn-glycerol 3-phosphate) by esterifying an acyl-group to the sn-2 position of the glycerol backbone. PA is then transferred to the inner mitochondrial membrane to continue cardiolipin synthesis. Fourth, magnesium-dependent phosphatidate cytidylyltransferase catalyzes the conversion of PA into CDP-diacylglycerol. Fifth, CDP-diacylglycerol--glycerol-3-phosphate 3-phosphatidyltransferase synthesizes phosphatidylglycerophosphate (PGP). Sixth, phosphatidylglycerophosphatase and protein-tyrosine phosphatase dephosphorylates PGP to form phosphatidylglycerol (PG). Last, cardiolipin synthase catalyzes the synthesis of cardiolipin by transferring a phosphatidyl group from a second CDP-diacylglycerol to PG. It requires a divalent metal cation cofactor.

## References
PMID 16678169, PMID 21173190, PMID 22409430, PMID 16460752, PMID 24549054, PMID 7772607, PMID 14702039, PMID 17974005